One subsystem of Path2Models BMID000000140606, a genome-scale metabolic model of Actinobacillus pleuropneumoniae serotype 7 (strain AP76): 4 reactions and 7 genes.
The model assigns no subsystems; reactions are grouped by the KEGG pathway of their KEGG reaction, so a group may be only a fragment of its pathway. Arrows are two-way because the pipeline did not curate directions.

- CoA + acetyl phosphate(2-) ⇌ acetyl-CoA(4-) + phosphate in the intracellular. acetyl-CoA:phosphate acetyltransferase (EC 2.3.1.8), encoded by APP7_0685 or MetaCyc_GJI0_699_MONOMER. KEGG R00230.
- acetyl phosphate(2-) + ADP ⇌ acetate + ATP in the intracellular. ATP:acetate phosphotransferase (EC 2.7.2.1, 2.7.2.15), encoded by APP7_0686 or MetaCyc_GJI0_700_MONOMER. KEGG R00315.
- H2O + NAD(+) + L-glutamate ⇌ H(+) + NADH(2-) + NH4(+) + 2-oxoglutarate in the intracellular. L-glutamate:NAD+ oxidoreductase (deaminating) (EC 1.4.1.2, 1.4.1.3, 1.4.1.4), encoded by APP7_0451 or APP7_0702. KEGG R00243.
- H2O + L-alanine zwitterion + NAD(+) ⇌ H(+) + NADH(2-) + NH4(+) + pyruvate in the intracellular. L-Alanine:NAD+ oxidoreductase (deaminating) (EC 1.4.1.1), encoded by APP7_1099. KEGG R00396.

Genes: APP7_0685, MetaCyc_GJI0_699_MONOMER, APP7_0686, MetaCyc_GJI0_700_MONOMER, APP7_0451, APP7_0702, APP7_1099

Subsystem: Taurine and hypotaurine metabolism